Fatty acid degradation, mitochondria in Phaeodactylum tricornutum CCAP 1055/1
Subsystem of modelPtHT (jdtibochab/sensitivityAnalysis), a genome-scale metabolic model of Phaeodactylum tricornutum CCAP 1055/1. It holds 126 reactions and 17 genes.

- 2 Hydrogen peroxide → 2 H2O + O2 in the peroxisome. Catalase A  peroxisomal (EC 1.11.1.21, 1.11.1.6), encoded by PHATRDRAFT_18572 or PHATRDRAFT_22418.
- Lignocericyl coenzyme A + FAD → (2E)-tetracosenoyl-CoA + FADH2 in the peroxisome. Acyl-CoA oxidase (24:0), encoded by AOX1 [PHATRDRAFT_19979].
- H2O + (2E)-tetracosenoyl-CoA → 3-hydroxytetracosanoyl-CoA in the peroxisome. Enoyl-CoA hydratase (24:1(2E)), encoded by FAO1 [PHATRDRAFT_55069].
- NAD+ + 3-hydroxytetracosanoyl-CoA → H+ + NADH + 3-oxo-tetracosanoyl-CoA in the peroxisome. 3-hydroxacyl-CoA dehydrogenase (24:0), encoded by FAO1 [PHATRDRAFT_55069].
- CoA + 3-oxo-tetracosanoyl-CoA → Acetyl-CoA + Docosanoyl-CoA in the peroxisome. Beta-ketoacyl CoA thiolase (24:0), encoded by KCT1 [PHATRDRAFT_41969].
- Docosanoyl-CoA + FAD → FADH2 + (2E)-docosenoyl-CoA in the peroxisome. Acyl-CoA oxidase (22:0), encoded by AOX1 [PHATRDRAFT_19979].
- H2O + (2E)-docosenoyl-CoA → 3-hydroxydocosanoyl-CoA in the peroxisome. Enoyl-CoA hydratase (22:1(2E)), encoded by FAO1 [PHATRDRAFT_55069].
- NAD+ + 3-hydroxydocosanoyl-CoA → H+ + NADH + 3-oxo-docosanoyl-CoA in the peroxisome. 3-hydroxacyl-CoA dehydrogenase (22:0), encoded by FAO1 [PHATRDRAFT_55069].
- CoA + 3-oxo-docosanoyl-CoA → Acetyl-CoA + Arachidyl coenzyme A in the peroxisome. Beta-ketoacyl CoA thiolase (22:0), encoded by KCT1 [PHATRDRAFT_41969].
- Arachidyl coenzyme A + FAD → FADH2 + (2E)-eicosenoyl-CoA in the peroxisome. Acyl-CoA oxidase (20:0), encoded by AOX1 [PHATRDRAFT_19979].
- H2O + (2E)-eicosenoyl-CoA → 3-hydroxyeicosanoyl-CoA in the peroxisome. Enoyl-CoA hydratase (20:1(2E)), encoded by FAO1 [PHATRDRAFT_55069].
- NAD+ + 3-hydroxyeicosanoyl-CoA → H+ + NADH + 3-oxo-eicosanoyl-CoA in the peroxisome. 3-hydroxacyl-CoA dehydrogenase (20:0), encoded by FAO1 [PHATRDRAFT_55069].
- CoA + 3-oxo-eicosanoyl-CoA → Acetyl-CoA + Octadecanoyl-coa in the peroxisome. Beta-ketoacyl CoA thiolase (20:0), encoded by KCT1 [PHATRDRAFT_41969].
- FAD + Octadecanoyl-coa → FADH2 + Trans-Octadec-2-enoyl-CoA in the peroxisome. Acyl-CoA oxidase (18:0), encoded by AOX1 [PHATRDRAFT_19979].
- H2O + Trans-Octadec-2-enoyl-CoA → (S)-3-Hydroxyoctadecanoyl-CoA in the peroxisome. 3 hydroxyacyl CoA dehydratase  3 hydroxyoctadecanoyl CoA   peroxisomal (EC 4.2.1.134, 4.2.1.17), encoded by FAO1 [PHATRDRAFT_55069].
- NAD+ + (S)-3-Hydroxyoctadecanoyl-CoA → H+ + NADH + 3-Oxooctadecanoyl-CoA in the peroxisome. 3 hydroxyacyl CoA dehydrogenase  3 oxooctadecanoyl CoA   peroxisomal (EC 1.1.1.35), encoded by FAO1 [PHATRDRAFT_55069].
- CoA + 3-Oxooctadecanoyl-CoA → Acetyl-CoA + Palmitoyl-CoA (n-C16:0CoA) in the peroxisome. Acetyl CoA acyltransferase  hexadecanoyl CoA   peroxisomal, encoded by KCT1 [PHATRDRAFT_41969].
- FAD + Palmitoyl-CoA (n-C16:0CoA) → FADH2 + Trans-Hexadec-2-enoyl-CoA in the peroxisome. Palmitoyl-CoA:oxygen 2-oxidoreductase (EC 1.3.3.6, 1.3.8.7, 1.3.8.8), encoded by AOX1 [PHATRDRAFT_19979].
- H2O + Trans-Hexadec-2-enoyl-CoA → (S)-3-Hydroxyhexadecanoyl-CoA in the peroxisome. 3 hydroxyacyl CoA dehydratase  3 hydroxyhexadecanoyl CoA   peroxisomal (EC 4.2.1.17, 4.2.1.74), encoded by FAO1 [PHATRDRAFT_55069].
- NAD+ + (S)-3-Hydroxyhexadecanoyl-CoA → H+ + NADH + 3-Oxohexadecanoyl-CoA in the peroxisome. 3 hydroxyacyl CoA dehydrogenase  3 oxohexadecanoyl CoA   peroxisomal (EC 1.1.1.211, 1.1.1.35), encoded by FAO1 [PHATRDRAFT_55069].
- CoA + 3-Oxohexadecanoyl-CoA → Acetyl-CoA + Tetradecanoyl-CoA (n-C14:0CoA) in the peroxisome. Acetyl CoA acyltransferase  tetradecanoyl CoA   peroxisomal (EC 2.3.1.155, 2.3.1.16, 2.3.1.9), encoded by KCT1 [PHATRDRAFT_41969].
- FAD + Tetradecanoyl-CoA (n-C14:0CoA) → FADH2 + Trans-Tetradec-2-enoyl-CoA in the peroxisome. Tetradecanoyl-CoA:(acceptor) 2,3-oxidoreductase (EC 1.3.3.6, 1.3.8.7, 1.3.8.8), encoded by AOX1 [PHATRDRAFT_19979].
- H2O + Trans-Tetradec-2-enoyl-CoA → (S)-3-Hydroxytetradecanoyl-CoA in the peroxisome. 3 hydroxyacyl CoA dehydratase  3 hydroxytetradecanoyl CoA   peroxisomal (EC 4.2.1.17, 4.2.1.74), encoded by FAO1 [PHATRDRAFT_55069].
- NAD+ + (S)-3-Hydroxytetradecanoyl-CoA → H+ + NADH + 3-Oxotetradecanoyl-CoA in the peroxisome. 3 Hydroxyacyl CoA dehydrogenase  3 oxotetradecanoyl CoA   peroxisomal (EC 1.1.1.211, 1.1.1.35), encoded by FAO1 [PHATRDRAFT_55069].
- CoA + 3-Oxotetradecanoyl-CoA → Acetyl-CoA + Dodecanoyl-CoA (n-C12:0CoA) in the peroxisome. Acetyl CoA C acetyltransferase  dodecanoyl   peroxisomal (EC 2.3.1.16, 2.3.1.9), encoded by KCT1 [PHATRDRAFT_41969].
- FAD + Dodecanoyl-CoA (n-C12:0CoA) → FADH2 + Trans-Dodec-2-enoyl-CoA in the peroxisome. Lauroyl-CoA:(acceptor) 2,3-oxidoreductase (EC 1.3.3.6, 1.3.8.7, 1.3.8.8), encoded by AOX1 [PHATRDRAFT_19979].
- H2O + Trans-Dodec-2-enoyl-CoA → (S)-3-Hydroxydodecanoyl-CoA in the peroxisome. 3 hydroxyacyl CoA dehydratase  3 hydroxydodecanoyl CoA   peroxisomal (EC 4.2.1.17, 4.2.1.74), encoded by FAO1 [PHATRDRAFT_55069].
- NAD+ + (S)-3-Hydroxydodecanoyl-CoA → H+ + NADH + 3-Oxododecanoyl-CoA in the peroxisome. 3 hydroxyacyl CoA dehydrogenase  3 oxodecanoyl CoA   peroxisomal (EC 1.1.1.211, 1.1.1.35), encoded by FAO1 [PHATRDRAFT_55069].
- CoA + 3-Oxododecanoyl-CoA → Acetyl-CoA + Decanoyl-CoA (n-C10:0CoA) in the peroxisome. Acetyl CoA C acyltransferase  decanoyl CoA   peroxisomal (EC 2.3.1.9), encoded by KCT1 [PHATRDRAFT_41969].
- FAD + Decanoyl-CoA (n-C10:0CoA) → FADH2 + Trans-Dec-2-enoyl-CoA in the peroxisome. Decanoyl-CoA:(acceptor) 2,3-oxidoreductase (EC 1.3.99.3), encoded by AOX1 [PHATRDRAFT_19979].
- H2O + Trans-Dec-2-enoyl-CoA → (S)-3-Hydroxydecanoyl-CoA in the peroxisome. 3 hydroxyacyl CoA dehydratase  3 hydroxydecanoyl CoA   peroxisomal (EC 4.2.1.17, 4.2.1.74), encoded by FAO1 [PHATRDRAFT_55069].
- NAD+ + (S)-3-Hydroxydecanoyl-CoA → H+ + NADH + 3-Oxodecanoyl-CoA in the peroxisome. 3 hydroxyacyl CoA dehydrogenase  3 oxodecanoyl CoA   peroxisomal (EC 1.1.1.211, 1.1.1.35), encoded by FAO1 [PHATRDRAFT_55069].
- CoA + 3-Oxodecanoyl-CoA → Acetyl-CoA + Octanoyl-CoA (n-C8:0CoA) in the peroxisome. Acetyl CoA C acetyltransferase  octanoyl CoA   peroxisomal (EC 2.3.1.16, 2.3.1.9), encoded by KCT1 [PHATRDRAFT_41969].
- C20:4-CoA + FAD → FADH2 + (2E,5Z,8Z,11Z,14Z)-eicosapentaenoyl-CoA in the peroxisome. Acyl-CoA oxidase (20:4(5Z,8Z,11Z,14Z)), encoded by AOX1 [PHATRDRAFT_19979].
- H2O + (2E,5Z,8Z,11Z,14Z)-eicosapentaenoyl-CoA → 3-hydroxy-(5Z,8Z,11Z,14Z)-eicosatetraenoyl-CoA in the peroxisome. Enoyl-CoA hydratase (20:5(2E,5Z,8Z,11Z,14Z)), encoded by FAO1 [PHATRDRAFT_55069].
- NAD+ + 3-hydroxy-(5Z,8Z,11Z,14Z)-eicosatetraenoyl-CoA → H+ + NADH + 3-oxo-(5Z,8Z,11Z,14Z)-eicosatetraenoyl-CoA in the peroxisome. 3-hydroxacyl-CoA dehydrogenase (20:4 3-hydroxy-(5Z,8Z,11Z,14Z)), encoded by FAO1 [PHATRDRAFT_55069].
- CoA + 3-oxo-(5Z,8Z,11Z,14Z)-eicosatetraenoyl-CoA → Acetyl-CoA + (3Z,6Z,9Z,12Z)-octadecatetraenoyl-CoA in the peroxisome. Beta-ketoacyl CoA thiolase (20:4 3-oxo-(5Z,8Z,11Z,14Z)), encoded by KCT1 [PHATRDRAFT_41969].
- (3Z,6Z,9Z,12Z)-octadecatetraenoyl-CoA → (2E,6Z,9Z,12Z)-octadecatetraenoyl-CoA in the peroxisome. Delta-3(Z)-Delta-2(E)-enoyl-CoA isomerase (18:4(3Z,6Z,9Z,12Z)), encoded by FAO1 [PHATRDRAFT_55069].
- H2O + (2E,6Z,9Z,12Z)-octadecatetraenoyl-CoA → 3-hydroxy-(6Z,9Z,12Z)-octadecatrienoyl-CoA in the peroxisome. Enoyl-CoA hydratase (18:4(2E,6Z,9Z,12Z)), encoded by FAO1 [PHATRDRAFT_55069].
- NAD+ + 3-hydroxy-(6Z,9Z,12Z)-octadecatrienoyl-CoA → H+ + NADH + 3-oxo-(6Z,9Z,12Z)-octadecatrienoyl-CoA in the peroxisome. 3-hydroxacyl-CoA dehydrogenase (18:3 3-hydroxy-(6Z,9Z,12Z)), encoded by FAO1 [PHATRDRAFT_55069].
- CoA + 3-oxo-(6Z,9Z,12Z)-octadecatrienoyl-CoA → Acetyl-CoA + (4Z,7Z,10Z)-hexadecatrienoyl-CoA in the peroxisome. Beta-ketoacyl CoA thiolase (18:3 3-oxo-(6Z,9Z,12Z)), encoded by KCT1 [PHATRDRAFT_41969].
- FAD + (4Z,7Z,10Z)-hexadecatrienoyl-CoA → FADH2 + (2E,4Z,7Z,10Z)-hexadecatetraenoyl-CoA in the peroxisome. Acyl-CoA oxidase (16:3(4Z,7Z,10Z)), encoded by AOX1 [PHATRDRAFT_19979].
- H+ + NADPH + (2E,4Z,7Z,10Z)-hexadecatetraenoyl-CoA → NADP+ + (3E,7Z,10Z)-hexadecatrienoyl-CoA in the peroxisome. 2,4-dienoyl-CoA reductase (NADPH) (16:4(2E,4Z,7Z,10Z)), encoded by DER1 [PHATRDRAFT_11319].
- (3E,7Z,10Z)-hexadecatrienoyl-CoA → (2E,7Z,10Z)-hexadecatrienoyl-CoA in the peroxisome. Delta-3(Z)-Delta-2(E)-enoyl-CoA isomerase (16:3(3E,7Z,10Z)), encoded by FAO1 [PHATRDRAFT_55069].
- H2O + (2E,7Z,10Z)-hexadecatrienoyl-CoA → 3-hydroxy-(7Z,10Z)-hexadecadienoyl-CoA in the peroxisome. Enoyl-CoA hydratase (16:3(2E,7Z,10Z)), encoded by FAO1 [PHATRDRAFT_55069].
- NAD+ + 3-hydroxy-(7Z,10Z)-hexadecadienoyl-CoA → H+ + NADH + 3-oxo-(7Z,10Z)-hexadecadienoyl-CoA in the peroxisome. 3-hydroxacyl-CoA dehydrogenase (16:2 3-hydroxy-(7Z,10Z)), encoded by FAO1 [PHATRDRAFT_55069].
- CoA + 3-oxo-(7Z,10Z)-hexadecadienoyl-CoA → Acetyl-CoA + (5Z,8Z)-tetradecadienoyl-CoA in the peroxisome. Beta-ketoacyl CoA thiolase (16:2 3-oxo-(7Z,10Z)), encoded by KCT1 [PHATRDRAFT_41969].
- FAD + (5Z,8Z)-tetradecadienoyl-CoA → FADH2 + (2E,5Z,8Z)-tetradecatrienoyl-CoA in the peroxisome. Acyl-CoA oxidase (14:2(5Z,8Z)), encoded by AOX1 [PHATRDRAFT_19979].
- H2O + (2E,5Z,8Z)-tetradecatrienoyl-CoA → 3-hydroxy-(5Z,8Z)-tetradecadienoyl-CoA in the peroxisome. Enoyl-CoA hydratase (14:3(2E,5Z,8Z)), encoded by FAO1 [PHATRDRAFT_55069].
- NAD+ + 3-hydroxy-(5Z,8Z)-tetradecadienoyl-CoA → H+ + NADH + 3-oxo-(5Z,8Z)-tetradecadienoyl-CoA in the peroxisome. 3-hydroxacyl-CoA dehydrogenase (14:2 3-hydroxy-(5Z,8Z)), encoded by FAO1 [PHATRDRAFT_55069].
- CoA + 3-oxo-(5Z,8Z)-tetradecadienoyl-CoA → Acetyl-CoA + (3Z,6Z)-dodecadienoyl-CoA in the peroxisome. Beta-ketoacyl CoA thiolase (14:2 3-oxo-(5Z,8Z)), encoded by KCT1 [PHATRDRAFT_41969].
- (3Z,6Z)-dodecadienoyl-CoA → (2E,6Z)-dodecadienoyl-CoA in the peroxisome. Delta-3(Z)-Delta-2(E)-enoyl-CoA isomerase (12:2(3Z,6Z)), encoded by FAO1 [PHATRDRAFT_55069].
- H2O + (2E,6Z)-dodecadienoyl-CoA → 3-hydroxy-(6Z)-dodecenoyl-CoA in the peroxisome. Enoyl-CoA hydratase (12:2(2E,6Z)), encoded by FAO1 [PHATRDRAFT_55069].
- NAD+ + 3-hydroxy-(6Z)-dodecenoyl-CoA → H+ + NADH + 3-oxo-(6Z)-dodecenoyl-CoA in the peroxisome. 3-hydroxacyl-CoA dehydrogenase (12:1 3-hydroxy-(6Z)), encoded by FAO1 [PHATRDRAFT_55069].
- CoA + 3-oxo-(6Z)-dodecenoyl-CoA → Acetyl-CoA + (4Z)-decenoyl-CoA in the peroxisome. Beta-ketoacyl CoA thiolase (12:1 3-oxo-(6Z)), encoded by KCT1 [PHATRDRAFT_41969].
- FAD + (4Z)-decenoyl-CoA → FADH2 + (2E,4Z)-decadienoyl-CoA in the peroxisome. Acyl-CoA oxidase (10:1(4Z)), encoded by AOX1 [PHATRDRAFT_19979].
- H+ + NADPH + (2E,4Z)-decadienoyl-CoA → NADP+ + (3E)-decenoyl-CoA in the peroxisome. 2,4-dienoyl-CoA reductase (NADPH) (10:2(2E,4Z)), encoded by DER1 [PHATRDRAFT_11319].
- (3E)-decenoyl-CoA → Trans-Dec-2-enoyl-CoA in the peroxisome. Delta-3(Z)-Delta-2(E)-enoyl-CoA isomerase (10:1(3E)), encoded by FAO1 [PHATRDRAFT_55069].
- Cervonyl coenzyme A + FAD → FADH2 + (2E,4Z,7Z,10Z,13Z,16Z,19Z)-docosaheptaenoyl-CoA in the peroxisome. Acyl-CoA oxidase (22:6(4Z,7Z,10Z,13Z,16Z,19Z)), encoded by AOX1 [PHATRDRAFT_19979].
- H+ + NADPH + (2E,4Z,7Z,10Z,13Z,16Z,19Z)-docosaheptaenoyl-CoA → NADP+ + (3E,7Z,10Z,13Z,16Z,19Z)-docosahexaenoyl-CoA in the peroxisome. 2,4-dienoyl-CoA reductase (NADPH) (22:7(2E,4Z,7Z,10Z,13Z,16Z,19Z)), encoded by DER1 [PHATRDRAFT_11319].
- (3E,7Z,10Z,13Z,16Z,19Z)-docosahexaenoyl-CoA → (2E,7Z,10Z,13Z,16Z,19Z)-docosahexaenoyl-CoA in the peroxisome. Delta-3(Z)-Delta-2(E)-enoyl-CoA isomerase (22:6(3E,7Z,10Z,13Z,16Z,19Z)), encoded by FAO1 [PHATRDRAFT_55069].
- H2O + (2E,7Z,10Z,13Z,16Z,19Z)-docosahexaenoyl-CoA → 3-hydroxy-(7Z,10Z,13Z,16Z,19Z)-docosapentaenoyl-CoA in the peroxisome. Enoyl-CoA hydratase (22:6(2E,7Z,10Z,13Z,16Z,19Z)), encoded by FAO1 [PHATRDRAFT_55069].
- NAD+ + 3-hydroxy-(7Z,10Z,13Z,16Z,19Z)-docosapentaenoyl-CoA → H+ + NADH + 3-oxo-(7Z,10Z,13Z,16Z,19Z)-docosapentaenoyl-CoA in the peroxisome. 3-hydroxacyl-CoA dehydrogenase (22:5 3-hydroxy-(7Z,10Z,13Z,16Z,19Z)), encoded by FAO1 [PHATRDRAFT_55069].
- CoA + 3-oxo-(7Z,10Z,13Z,16Z,19Z)-docosapentaenoyl-CoA → Acetyl-CoA + Timnodonyl coenzyme A in the peroxisome. Beta-ketoacyl CoA thiolase (22:5 3-oxo-(7Z,10Z,13Z,16Z,19Z)), encoded by KCT1 [PHATRDRAFT_41969].
- Timnodonyl coenzyme A + FAD → FADH2 + (2E,5Z,8Z,11Z,14Z,17Z)-eicosahexaenoyl-CoA in the peroxisome. Acyl-CoA oxidase (20:5(5Z,8Z,11Z,14Z,17Z)), encoded by AOX1 [PHATRDRAFT_19979].
- H2O + (2E,5Z,8Z,11Z,14Z,17Z)-eicosahexaenoyl-CoA → 3-hydroxy-(5Z,8Z,11Z,14Z,17Z)-eicosapentaenoyl-CoA in the peroxisome. Enoyl-CoA hydratase (20:6(2E,5Z,8Z,11Z,14Z,17Z)), encoded by FAO1 [PHATRDRAFT_55069].
- NAD+ + 3-hydroxy-(5Z,8Z,11Z,14Z,17Z)-eicosapentaenoyl-CoA → H+ + NADH + 3-oxo-(5Z,8Z,11Z,14Z,17Z)-eicosapentaenoyl-CoA in the peroxisome. 3-hydroxacyl-CoA dehydrogenase (20:5 3-hydroxy-(5Z,8Z,11Z,14Z,17Z)), encoded by FAO1 [PHATRDRAFT_55069].
- CoA + 3-oxo-(5Z,8Z,11Z,14Z,17Z)-eicosapentaenoyl-CoA → Acetyl-CoA + (3Z,6Z,9Z,12Z,15Z)-octadecapentaenoyl-CoA in the peroxisome. Beta-ketoacyl CoA thiolase (20:5 3-oxo-(5Z,8Z,11Z,14Z,17Z)), encoded by KCT1 [PHATRDRAFT_41969].
- (3Z,6Z,9Z,12Z,15Z)-octadecapentaenoyl-CoA → (2E,6Z,9Z,12Z,15Z)-octadecapentaenoyl-CoA in the peroxisome. Delta-3(Z)-Delta-2(E)-enoyl-CoA isomerase (18:5(3Z,6Z,9Z,12Z,15Z)), encoded by FAO1 [PHATRDRAFT_55069].
- H2O + (2E,6Z,9Z,12Z,15Z)-octadecapentaenoyl-CoA → 3-hydroxy-(6Z,9Z,12Z,15Z)-octadecatetraenoyl-CoA in the peroxisome. Enoyl-CoA hydratase (18:5(2E,6Z,9Z,12Z,15Z)), encoded by FAO1 [PHATRDRAFT_55069].
- NAD+ + 3-hydroxy-(6Z,9Z,12Z,15Z)-octadecatetraenoyl-CoA → H+ + NADH + 3-oxo-(6Z,9Z,12Z,15Z)-octadecatetraenoyl-CoA in the peroxisome. 3-hydroxacyl-CoA dehydrogenase (18:4 3-hydroxy-(6Z,9Z,12Z,15Z)), encoded by FAO1 [PHATRDRAFT_55069].
- CoA + 3-oxo-(6Z,9Z,12Z,15Z)-octadecatetraenoyl-CoA → Acetyl-CoA + (4Z,7Z,10Z,13Z)-hexadecatetraenoyl-CoA in the peroxisome. Beta-ketoacyl CoA thiolase (18:4 3-oxo-(6Z,9Z,12Z,15Z)), encoded by KCT1 [PHATRDRAFT_41969].
- FAD + (4Z,7Z,10Z,13Z)-hexadecatetraenoyl-CoA → FADH2 + (2E,4Z,7Z,10Z,13Z)-hexadecapentaenoyl-CoA in the peroxisome. Acyl-CoA oxidase (16:4(4Z,7Z,10Z,13Z)), encoded by AOX1 [PHATRDRAFT_19979].
- H+ + NADPH + (2E,4Z,7Z,10Z,13Z)-hexadecapentaenoyl-CoA → NADP+ + (3E,7Z,10Z,13Z)-hexadecatetraenoyl-CoA in the peroxisome. 2,4-dienoyl-CoA reductase (NADPH) (16:5(2E,4Z,7Z,10Z,13Z)), encoded by DER1 [PHATRDRAFT_11319].
- (3E,7Z,10Z,13Z)-hexadecatetraenoyl-CoA → (2E,7Z,10Z,13Z)-hexadecatetraenoyl-CoA in the peroxisome. Delta-3(Z)-Delta-2(E)-enoyl-CoA isomerase (16:4(3E,7Z,10Z,13Z)), encoded by FAO1 [PHATRDRAFT_55069].
- H2O + (2E,7Z,10Z,13Z)-hexadecatetraenoyl-CoA → 3-hydroxy-(7Z,10Z,13Z)-hexadecatrienoyl-CoA in the peroxisome. Enoyl-CoA hydratase (16:4(2E,7Z,10Z,13Z)), encoded by FAO1 [PHATRDRAFT_55069].
- NAD+ + 3-hydroxy-(7Z,10Z,13Z)-hexadecatrienoyl-CoA → H+ + NADH + 3-oxo-(7Z,10Z,13Z)-hexadecatrienoyl-CoA in the peroxisome. 3-hydroxacyl-CoA dehydrogenase (16:3 3-hydroxy-(7Z,10Z,13Z)), encoded by FAO1 [PHATRDRAFT_55069].
- CoA + 3-oxo-(7Z,10Z,13Z)-hexadecatrienoyl-CoA → Acetyl-CoA + (5Z,8Z,11Z)-tetradecatrienoyl-CoA in the peroxisome. Beta-ketoacyl CoA thiolase (16:3 3-oxo-(7Z,10Z,13Z)), encoded by KCT1 [PHATRDRAFT_41969].
- FAD + (5Z,8Z,11Z)-tetradecatrienoyl-CoA → FADH2 + (2E,5Z,8Z,11Z)-tetradecatetraenoyl-CoA in the peroxisome. Acyl-CoA oxidase (14:3(5Z,8Z,11Z)), encoded by AOX1 [PHATRDRAFT_19979].
- H2O + (2E,5Z,8Z,11Z)-tetradecatetraenoyl-CoA → 3-hydroxy-(5Z,8Z,11Z)-tetradecatrienoyl-CoA in the peroxisome. Enoyl-CoA hydratase (14:4(2E,5Z,8Z,11Z)), encoded by FAO1 [PHATRDRAFT_55069].
- NAD+ + 3-hydroxy-(5Z,8Z,11Z)-tetradecatrienoyl-CoA → H+ + NADH + 3-oxo-(5Z,8Z,11Z)-tetradecatrienoyl-CoA in the peroxisome. 3-hydroxacyl-CoA dehydrogenase (14:3 3-hydroxy-(5Z,8Z,11Z)), encoded by FAO1 [PHATRDRAFT_55069].
- CoA + 3-oxo-(5Z,8Z,11Z)-tetradecatrienoyl-CoA → Acetyl-CoA + (3Z,6Z,9Z)-dodecatrienoyl-CoA in the peroxisome. Beta-ketoacyl CoA thiolase (14:3 3-oxo-(5Z,8Z,11Z)), encoded by KCT1 [PHATRDRAFT_41969].
- (3Z,6Z,9Z)-dodecatrienoyl-CoA → (2E,6Z,9Z)-dodecatrienoyl-CoA in the peroxisome. Delta-3(Z)-Delta-2(E)-enoyl-CoA isomerase (12:3(3Z,6Z,9Z)), encoded by FAO1 [PHATRDRAFT_55069].
- H2O + (2E,6Z,9Z)-dodecatrienoyl-CoA → 3-hydroxy-(6Z,9Z)-dodecadienoyl-CoA in the peroxisome. Enoyl-CoA hydratase (12:3(2E,6Z,9Z)), encoded by FAO1 [PHATRDRAFT_55069].
- NAD+ + 3-hydroxy-(6Z,9Z)-dodecadienoyl-CoA → H+ + NADH + 3-oxo-(6Z,9Z)-dodecadienoyl-CoA in the peroxisome. 3-hydroxacyl-CoA dehydrogenase (12:2 3-hydroxy-(6Z,9Z)), encoded by FAO1 [PHATRDRAFT_55069].
- CoA + 3-oxo-(6Z,9Z)-dodecadienoyl-CoA → Acetyl-CoA + (4Z,7Z)-decadienoyl-CoA in the peroxisome. Beta-ketoacyl CoA thiolase (12:2 3-oxo-(6Z,9Z)), encoded by KCT1 [PHATRDRAFT_41969].
- FAD + (4Z,7Z)-decadienoyl-CoA → FADH2 + (2E,4Z,7Z)-decatrienoyl-CoA in the peroxisome. Acyl-CoA oxidase (10:2(4Z,7Z)), encoded by AOX1 [PHATRDRAFT_19979].
- H+ + NADPH + (2E,4Z,7Z)-decatrienoyl-CoA → NADP+ + (3E,7Z)-decadienoyl-CoA in the peroxisome. 2,4-dienoyl-CoA reductase (NADPH) (10:3(2E,4Z,7Z)), encoded by DER1 [PHATRDRAFT_11319].
- (3E,7Z)-decadienoyl-CoA → (2E,7Z)-decadienoyl-CoA in the peroxisome. Delta-3(Z)-Delta-2(E)-enoyl-CoA isomerase (10:2(3E,7Z)), encoded by FAO1 [PHATRDRAFT_55069].
- H2O + (2E,7Z)-decadienoyl-CoA → 3-hydroxy-(7Z)-decenoyl-CoA in the peroxisome. Enoyl-CoA hydratase (10:2(2E,7Z)), encoded by FAO1 [PHATRDRAFT_55069].
- NAD+ + 3-hydroxy-(7Z)-decenoyl-CoA → H+ + NADH + 3-oxo-(7Z)-decenoyl-CoA in the peroxisome. 3-hydroxacyl-CoA dehydrogenase (10:1 3-hydroxy-(7Z)), encoded by FAO1 [PHATRDRAFT_55069].
- CoA + 3-oxo-(7Z)-decenoyl-CoA → Acetyl-CoA + (5Z)-octenoyl-CoA in the peroxisome. Beta-ketoacyl CoA thiolase (10:1 3-oxo-(7Z)), encoded by KCT1 [PHATRDRAFT_41969].
- FADH2 + O2 → FAD + Hydrogen peroxide in the peroxisome. Peroxide from FADH2 (sponaneous), no gene assigned.
- Octadecenoyl-CoA (n-C18:1CoA) + L-Carnitine ⇌ CoA + Octadecenoyl carnitine in the cytosol. Carnitine octadecenoyl transferase, encoded by PHATRDRAFT_859.
- Palmitoyl-CoA (n-C16:0CoA) + L-Carnitine ⇌ CoA + L-Palmitoylcarnitine in the cytosol. Carnitine O-palmitoyltransferase (EC 2.3.1.21), encoded by PHATRDRAFT_859.
- Octadecanoyl-coa + L-Carnitine ⇌ CoA + Stearoylcarnitine in the cytosol. Carnitine acyltransferase (C18:0), encoded by PHATRDRAFT_859.
- Linoleic coenzyme A + L-Carnitine ⇌ CoA + Linoleyl carnitine in the cytosol. Carnitine O-palmitoyltransferase, encoded by PHATRDRAFT_859.
- Gamma-linolenoyl-CoA + L-Carnitine ⇌ CoA + Gamma-linolenyl carnitine in the cytosol. Carnitine O-palmitoyltransferase, encoded by PHATRDRAFT_859.
- Alpha-Linolenoyl-CoA + L-Carnitine ⇌ CoA + Alpha-linolenyl carnitine in the cytosol. Carnitine O-palmitoyltransferase, encoded by PHATRDRAFT_859.
- Tetradecanoyl-CoA (n-C14:0CoA) + L-Carnitine ⇌ CoA + Tetradecanoyl carnitine in the cytosol. Carnitine O-palmitoyltransferase, encoded by PHATRDRAFT_859.
- Hexadecenoyl-CoA (n-C16:1CoA) + L-Carnitine ⇌ CoA + Hexadecenoyl carnitine in the cytosol. Carnitine O-palmitoyltransferase, encoded by PHATRDRAFT_859.
- (9Z,12Z)-hexadecadienyl-CoA + L-Carnitine ⇌ CoA + (9Z,12Z)-hexadecadienoyl-l-carnitine in the cytosol. Carnitine acyltransferase (C16:2(9Z,12Z)), encoded by PHATRDRAFT_859.
- (6Z,9Z,12Z)-hexadecatrienoyl-CoA (C16:3) + L-Carnitine ⇌ CoA + (6Z,9Z,12Z)-hexadecatrienoyl-l-carnitine in the cytosol. Carnitine acyltransferase (C16:3(6Z,9Z,12Z)), encoded by PHATRDRAFT_859.
- (6Z,9Z,12Z,15Z)-hexadecatetraenoyl-CoA (C16:4) + L-Carnitine ⇌ CoA + (6Z,9Z,12Z,15Z)-hexadecatetrenoyl-l-carnitine in the cytosol. Carnitine acyltransferase (C16:4(6Z,9Z,12Z,15Z)), encoded by PHATRDRAFT_859.
- CoA + O Acetylcarnitine ⇌ Acetyl-CoA + L-Carnitine in the mitochondrion. Carnitine O aceyltransferase  mitochondrial (EC 2.3.1.7), encoded by CAT2 [PHATRDRAFT_48078].
- 2 Acetyl-CoA ⇌ CoA + Acetoacetyl-CoA in the mitochondrion. Acetyl CoA C acetyltransferase  mitochondrial (EC 2.3.1.9), encoded by PHATRDRAFT_23913.
- CoA + L-octanoylcarnitine ⇌ L-Carnitine + Octanoyl-CoA (n-C8:0CoA) in the mitochondrion. Carnitine acyltransferase II (Octanoyl-CoA forming), encoded by CAT2 [PHATRDRAFT_48078].
- CoA + (5Z)-octenoyl-l-carnitine ⇌ L-Carnitine + (5Z)-octenoyl-CoA in the mitochondrion. Carnitine acyltransferase II (5Z-octenoyl-CoA forming), encoded by CAT2 [PHATRDRAFT_48078].
- CoA + Octadecenoyl carnitine ⇌ L-Carnitine + Octadecenoyl-CoA (n-C18:1CoA) in the mitochondrion. Carnitine octadecenoyl transferase, encoded by CAT2 [PHATRDRAFT_48078].
- CoA + L-Palmitoylcarnitine ⇌ L-Carnitine + Palmitoyl-CoA (n-C16:0CoA) in the mitochondrion. C160 transport into the mitochondria (EC 2.3.1.21), encoded by CAT2 [PHATRDRAFT_48078].
- CoA + Stearoylcarnitine ⇌ L-Carnitine + Octadecanoyl-coa in the mitochondrion. Carnitine acyltransferase II (octadecanoyl-CoA forming), encoded by CAT2 [PHATRDRAFT_48078].
- CoA + Linoleyl carnitine ⇌ L-Carnitine + Linoleic coenzyme A in the mitochondrion. Carnitine transferase, encoded by CAT2 [PHATRDRAFT_48078].
- CoA + Gamma-linolenyl carnitine ⇌ L-Carnitine + Gamma-linolenoyl-CoA in the mitochondrion. Carnitine transferase, encoded by CAT2 [PHATRDRAFT_48078].
- CoA + Alpha-linolenyl carnitine ⇌ L-Carnitine + Alpha-Linolenoyl-CoA in the mitochondrion. Carnitine transferase, encoded by CAT2 [PHATRDRAFT_48078].
- CoA + Tetradecanoyl carnitine ⇌ L-Carnitine + Tetradecanoyl-CoA (n-C14:0CoA) in the mitochondrion. Carnitine transferase, encoded by CAT2 [PHATRDRAFT_48078].
- CoA + Hexadecenoyl carnitine ⇌ L-Carnitine + Hexadecenoyl-CoA (n-C16:1CoA) in the mitochondrion. C161 transport into the mitochondria, encoded by CAT2 [PHATRDRAFT_48078].
- CoA + (9Z,12Z)-hexadecadienoyl-l-carnitine ⇌ L-Carnitine + (9Z,12Z)-hexadecadienyl-CoA in the mitochondrion. Carnitine acyltransferase II ((9Z,12Z)-hexadecadienoyl-CoA forming), encoded by CAT2 [PHATRDRAFT_48078].
- CoA + (6Z,9Z,12Z)-hexadecatrienoyl-l-carnitine ⇌ L-Carnitine + (6Z,9Z,12Z)-hexadecatrienoyl-CoA (C16:3) in the mitochondrion. Carnitine acyltransferase II ((6Z,9Z,12Z)-hexadecatrienoyl-CoA forming), encoded by CAT2 [PHATRDRAFT_48078].
- CoA + (6Z,9Z,12Z,15Z)-hexadecatetrenoyl-l-carnitine ⇌ L-Carnitine + (6Z,9Z,12Z,15Z)-hexadecatetraenoyl-CoA (C16:4) in the mitochondrion. Carnitine acyltransferase II ((6Z,9Z,12Z,15Z)-hexadecatetrenoyl-CoA forming), encoded by CAT2 [PHATRDRAFT_48078].
- CoA + Heptanoyl-l-carnitine ⇌ L-Carnitine + Heptanoyl-COA in the mitochondrion. Carnitine acyltransferase II (C7:0)-CoA forming), encoded by CAT2 [PHATRDRAFT_48078].
- CoA + (2E)-hexadecenoyl-l-carnitine ⇌ L-Carnitine + Trans-Hexadec-2-enoyl-CoA in the mitochondrion. Carnitine acyltransferase II (C16:1(2E))-CoA forming), encoded by CAT2 [PHATRDRAFT_48078].
- 2 H2O + 2 CoA + 2 NAD+ + 2 FAD + Heptanoyl-COA → 2 H+ + 2 NADH + 2 Acetyl-CoA + 2 FADH2 + Propanoyl-CoA in the mitochondrion. Beta oxidation (odd chain) C(7:0), encoded by PHATRDRAFT_25932 and (PHATRDRAFT_55192 or PHATRDRAFT_11811) and (HAD2 [PHATRDRAFT_39681] or HAD1 [PHATRDRAFT_41886]) and PHATRDRAFT_45947.
- FAD + Butanoyl-CoA → FADH2 + Crotonoyl-CoA in the mitochondrion. Acyl-CoA dehydrogenase (butanoyl-CoA), mitochondrial (EC 1.3.3.6, 1.3.8.1, 1.3.8.7), encoded by PHATRDRAFT_20310.
- H2O + Crotonoyl-CoA → (S)-3-Hydroxybutanoyl-CoA in the mitochondrion. 3-Hydroxybutanoyl-CoA hydro-lyase, mitochondria (EC 4.2.1.150, 4.2.1.17, 4.2.1.55), encoded by PHATRDRAFT_35240 or PHATRDRAFT_55192.
- NAD+ + (S)-3-Hydroxybutanoyl-CoA → H+ + NADH + Acetoacetyl-CoA in the mitochondrion. 3-Hydroxybutanoyl-CoA:NAD+ oxidoreductase, mitochondria (EC 1.1.1.35), encoded by HAD2 [PHATRDRAFT_39681] or HAD1 [PHATRDRAFT_41886].
- Acetyl-CoA + L-Carnitine ⇌ CoA + O Acetylcarnitine in the cytosol. Carnitine O acetyltransferase (EC 2.3.1.7), encoded by PHATRDRAFT_859.